One subsystem of MEint3864_SEED_model (joshamilton/Hamilton_acI_2017), a genome-scale metabolic model of an organism or community that the file does not name: 4 reactions and 2 genes.
The model file names no subsystems; reactions are grouped by the subsystem or pathway that their identifiers have in BiGG, VMH, KEGG or MetaCyc, so a group may be only a fragment of its pathway.

- L-Cysteine + 4-phosphopantothenate + CTP → PPi + (R)-4'-Phosphopantothenoyl-L-cysteine + CMP in the cytosol_0. phosphopantothenate-cysteine ligase (EC 6.3.2.5), encoded by MEint3864_CDS_1459.
- H+ + (R)-4'-Phosphopantothenoyl-L-cysteine → CO2 + Phosphopantetheine in the cytosol_0. N-[(R)-4'-Phosphopantothenoyl]-L-cysteine carboxy-lyase (EC 4.1.1.36), encoded by MEint3864_CDS_1459 and MEint3864_CDS_1459.
- ATP + Phosphopantetheine ⇌ Dephospho-CoA + PPi in the cytosol_0. ATP:pantetheine-4'-phosphate adenylyltransferase (EC 2.7.7.3), encoded by MEint3864_CDS_974.
- ATP + L-Cysteine + 4-phosphopantothenate → AMP + PPi + (R)-4'-Phosphopantothenoyl-L-cysteine in the cytosol_0. 4 Phosphopantothenate L cysteine ligase (EC 6.3.2.5), encoded by MEint3864_CDS_1459.

Genes: MEint3864_CDS_1459, MEint3864_CDS_974

Subsystem: Pantothenate and CoA biosynthesis